One subsystem of 89014.75 (emmamglass/ProbioticsAndWomensHealth), a genome-scale metabolic model of Blautia luti: 8 reactions and 13 genes.
The model file names no subsystems; reactions are grouped by the subsystem or pathway that their identifiers have in BiGG, VMH, KEGG or MetaCyc, so a group may be only a fragment of its pathway.
Identifiers like rto:RTO_03610 are KEGG genes, often of other species, which seem to stand in for this genome's matching genes.

- Ethyne + H2O + ATP + H+ + Reducedferredoxin <=> Ethylene + ADP + Phosphate + Oxidizedferredoxin in the cytosol. Reduced Ferredoxin:Acetylene Oxidoreductase (Atp-Hydrolysing) (EC 1.18.6.1), encoded by rto:RTO_03610 or cew:EKH84_05525 or fsu:Fisuc_1077 or dku:Desku_2205 or cct:CC1_26680 or rto:RTO_03680 or cad:Curi_c21650.
- H2O + NAD + Formaldehyde <=> NADH + Formate + 2 H+ in the cytosol. Formaldehyde dehydrogenase (EC 1.2.1.46), encoded by malk:MalAC0309_0109.
- 2-Chloroethanal + H2O + NAD <=> Chloroacetic acid + NADH + 2 H+ in the cytosol. Chloroacetaldehyde:NAD+ oxidoreductase (EC 1.2.1.-, 1.2.1.3), encoded by rum:CK1_37570.
- cis-1,3-Dichloropropene + H2O <=> H+ + Cl- + cis-3-Chloro-2-propene-1-ol in the cytosol. cis-1,3-Dichloropropene chlorohydrolase (EC 3.8.1.5), encoded by dia:Dtpsy_1592.
- Dutch liquid + H2O <=> 2-Chloroethanol + H+ + Cl- in the cytosol. 1,2-Dichloroethane halidohydrolase (EC 3.8.1.5), encoded by dia:Dtpsy_1592.
- trans-1,3-Dichloropropene + H2O <=> trans-3-Chloro-2-propene-1-ol + H+ + Cl- in the cytosol. trans-1,3-Dichloropropene chlorohydrolase (EC 3.8.1.5), encoded by dia:Dtpsy_1592.
- cis-3-Chloro-2-propene-1-ol + NAD <=> cis-3-Chloroallyl aldehyde + NADH + H+ in the cytosol. cis-3-Chloro-2-propene-1-ol:NAD+ oxidoreductase (EC 1.1.1.1), encoded by bfr:BF1290 or blab:EYS05_02125 or sbu:SpiBuddy_2716.
- H2O + cis-3-Chloroallyl aldehyde => cis-3-Chloroacrylic acid + 3 H+ in the cytosol. rxn06890 (EC 1.2.1.3), encoded by rum:CK1_37570.

Subsystem: Chloroalkane and chloroalkene degradation